A KEGG organism pathway
Organism: Paenibacillus lentus (Prokaryotes > Bacteria > Bacilli > Paenibacillus)
Genes are placed on KEGG's reference pathway by orthology. The organism may not use every step.

## Reaction sequence 1
1. Pyruvate => (S)-2-Acetolactate. (S)-2-Acetolactate + CO2 <=> 2 Pyruvate (R00226, EC 2.2.1.6). Catalysed by acetolactate synthase I/II/III large subunit: ilvB (EIM92_08085), ilvB (EIM92_20330); acetolactate synthase I/III small subunit: ilvN (EIM92_20325).
2. (S)-2-Acetolactate <=> 3-Hydroxy-3-methyl-2-oxobutanoic acid (R05071, EC 1.1.1.86). Catalysed by ketol-acid reductoisomerase: ilvC (EIM92_20320).
3. 3-Hydroxy-3-methyl-2-oxobutanoic acid => (R)-2,3-Dihydroxy-3-methylbutanoate. (R)-2,3-Dihydroxy-3-methylbutanoate + NADP+ <=> 3-Hydroxy-3-methyl-2-oxobutanoic acid + NADPH + H+ (R04440, EC 1.1.1.86). Catalysed by ketol-acid reductoisomerase: ilvC.
  Alternative to steps 2-3: (S)-2-Acetolactate => (R)-2,3-Dihydroxy-3-methylbutanoate. (R)-2,3-Dihydroxy-3-methylbutanoate + NADP+ <=> (S)-2-Acetolactate + NADPH + H+ (R04439, EC 1.1.1.86). Catalysed by ketol-acid reductoisomerase: ilvC.
4. (R)-2,3-Dihydroxy-3-methylbutanoate => 3-Methyl-2-oxobutanoic acid. (R)-2,3-Dihydroxy-3-methylbutanoate <=> 3-Methyl-2-oxobutanoic acid + H2O (R04441, EC 4.2.1.9). Catalysed by dihydroxy-acid dehydratase: ilvD (EIM92_10820).
5. 3-Methyl-2-oxobutanoic acid <=> L-Valine. L-Valine + 2-Oxoglutarate <=> 3-Methyl-2-oxobutanoic acid + L-Glutamate (R01214, EC 2.6.1.42). Catalysed by branched-chain amino acid aminotransferase: ilvE (EIM92_10315), EIM92_14805.
6. New starting compound: 2-Oxobutanoate => (S)-2-Aceto-2-hydroxybutanoate. Pyruvate + 2-Oxobutanoate <=> (S)-2-Aceto-2-hydroxybutanoate + CO2 (R08648, EC 2.2.1.6). Catalysed by acetolactate synthase I/II/III large subunit: ilvB; acetolactate synthase I/III small subunit: ilvN.
7. (S)-2-Aceto-2-hydroxybutanoate <=> (R)-3-Hydroxy-3-methyl-2-oxopentanoate (R05069, EC 1.1.1.86). Catalysed by ketol-acid reductoisomerase: ilvC.
8. (R)-3-Hydroxy-3-methyl-2-oxopentanoate => (R)-2,3-Dihydroxy-3-methylpentanoate. (R)-2,3-Dihydroxy-3-methylpentanoate + NADP+ <=> (R)-3-Hydroxy-3-methyl-2-oxopentanoate + NADPH + H+ (R05068, EC 1.1.1.86). Catalysed by ketol-acid reductoisomerase: ilvC.
9. (R)-2,3-Dihydroxy-3-methylpentanoate => (S)-3-Methyl-2-oxopentanoic acid. (R)-2,3-Dihydroxy-3-methylpentanoate <=> (S)-3-Methyl-2-oxopentanoic acid + H2O (R05070, EC 4.2.1.9). Catalysed by dihydroxy-acid dehydratase: ilvD.
10. (S)-3-Methyl-2-oxopentanoic acid <=> L-Isoleucine. L-Isoleucine + 2-Oxoglutarate <=> (S)-3-Methyl-2-oxopentanoic acid + L-Glutamate (R02199, EC 2.6.1.42). Catalysed by branched-chain amino acid aminotransferase: ilvE, EIM92_14805.

## Reaction sequence 2
1. Oxaloacetate + Acetyl-CoA => Citrate. Citrate + CoA <=> Acetyl-CoA + H2O + Oxaloacetate (R00351, EC 2.3.3.1). Catalysed by citrate synthase: EIM92_19570.
2. Citrate => Isocitrate. Citrate <=> cis-Aconitate + H2O (R01325, EC 4.2.1.3). Catalysed by aconitate hydratase: acnA (EIM92_00270). Then: Isocitrate <=> cis-Aconitate + H2O (R01900, EC 4.2.1.3). Catalysed by aconitate hydratase: acnA. Alternatively: Citrate <=> Isocitrate (R01324, EC 4.2.1.3). Catalysed by aconitate hydratase: acnA.
3. Isocitrate => 2-Oxoglutarate. Isocitrate + NADP+ <=> Oxalosuccinate + NADPH + H+ (R01899, EC 1.1.1.42). Catalysed by isocitrate dehydrogenase: EIM92_19565. Then: Oxalosuccinate <=> 2-Oxoglutarate + CO2 (R00268, EC 1.1.1.42). Catalysed by isocitrate dehydrogenase: EIM92_19565. Alternatively: Isocitrate + NADP+ <=> 2-Oxoglutarate + CO2 + NADPH + H+ (R00267, EC 1.1.1.42). Catalysed by isocitrate dehydrogenase: EIM92_19565.

## Reaction sequence 3
1. L-Glutamate => N-Acetyl-L-glutamate. Acetyl-CoA + L-Glutamate <=> CoA + N-Acetyl-L-glutamate (R00259, EC 2.3.1.1). Catalysed by amino-acid N-acetyltransferase: EIM92_12170; glutamate N-acetyltransferase / amino-acid N-acetyltransferase: argJ (EIM92_06680).
2. N-Acetyl-L-glutamate => N-Acetyl-L-glutamate 5-phosphate. ATP + N-Acetyl-L-glutamate <=> ADP + N-Acetyl-L-glutamate 5-phosphate (R02649, EC 2.7.2.8). Catalysed by acetylglutamate kinase: argB (EIM92_06685).
3. N-Acetyl-L-glutamate 5-phosphate => N-Acetyl-L-glutamate 5-semialdehyde. N-Acetyl-L-glutamate 5-semialdehyde + Orthophosphate + NADP+ <=> N-Acetyl-L-glutamate 5-phosphate + NADPH + H+ (R03443, EC 1.2.1.38). Catalysed by N-acetyl-gamma-glutamyl-phosphate reductase: EIM92_06675.
4. N-Acetyl-L-glutamate 5-semialdehyde => N-Acetylornithine. N-Acetylornithine + 2-Oxoglutarate <=> N-Acetyl-L-glutamate 5-semialdehyde + L-Glutamate (R02283, EC 2.6.1.11). Catalysed by acetylornithine/N-succinyldiaminopimelate aminotransferase: EIM92_01860, EIM92_06690.
5. N-Acetylornithine => L-Ornithine. N-Acetylornithine + L-Glutamate <=> L-Ornithine + N-Acetyl-L-glutamate (R02282, EC 2.3.1.35). Catalysed by glutamate N-acetyltransferase / amino-acid N-acetyltransferase: argJ.

## Reaction sequence 4
1. 3-Methyl-2-oxobutanoic acid + Acetyl-CoA => alpha-Isopropylmalate. alpha-Isopropylmalate + CoA <=> Acetyl-CoA + 3-Methyl-2-oxobutanoic acid + H2O (R01213, EC 2.3.3.13). Catalysed by 2-isopropylmalate synthase: EIM92_19000, EIM92_19430.
2. alpha-Isopropylmalate => (2R,3S)-3-Isopropylmalate. alpha-Isopropylmalate <=> 2-Isopropylmaleate + H2O (R03968, EC 4.2.1.33). Catalysed by 3-isopropylmalate/(R)-2-methylmalate dehydratase large subunit: leuC (EIM92_14670); 3-isopropylmalate/(R)-2-methylmalate dehydratase small subunit: leuD (EIM92_14675). Then: (2R,3S)-3-Isopropylmalate <=> 2-Isopropylmaleate + H2O (R04001, EC 4.2.1.33). Catalysed by 3-isopropylmalate/(R)-2-methylmalate dehydratase large subunit: leuC; 3-isopropylmalate/(R)-2-methylmalate dehydratase small subunit: leuD.
3. (2R,3S)-3-Isopropylmalate => 4-Methyl-2-oxopentanoate. (2R,3S)-3-Isopropylmalate + NAD+ <=> (2S)-2-Isopropyl-3-oxosuccinate + NADH + H+ (R04426, EC 1.1.1.85). Catalysed by 3-isopropylmalate dehydrogenase: leuB (EIM92_20315). Then: 4-Methyl-2-oxopentanoate + CO2 <=> (2S)-2-Isopropyl-3-oxosuccinate (R01652). Non-enzymatic.

## Reaction sequence 5 (genes listed for only part of it)
1. L-Aspartate => 4-Phospho-L-aspartate. ATP + L-Aspartate <=> ADP + 4-Phospho-L-aspartate (R00480, EC 2.7.2.4). Catalysed by aspartate kinase: EIM92_13550, dapG (EIM92_17555).
2. 4-Phospho-L-aspartate => L-Aspartate 4-semialdehyde. L-Aspartate 4-semialdehyde + Orthophosphate + NADP+ <=> 4-Phospho-L-aspartate + NADPH + H+ (R02291, EC 1.2.1.11). Catalysed by aspartate-semialdehyde dehydrogenase: asd (EIM92_18815).
3. L-Aspartate 4-semialdehyde => L-2,4-Diaminobutanoate. L-Glutamate + L-Aspartate 4-semialdehyde <=> 2-Oxoglutarate + L-2,4-Diaminobutanoate (R06977, EC 2.6.1.76). Catalysed by diaminobutyrate-2-oxoglutarate transaminase: ectB (EIM92_07580).
4. L-2,4-Diaminobutanoate => N(gamma)-Acetyldiaminobutyrate. Reaction R06978. No gene is listed for this step.
5. N(gamma)-Acetyldiaminobutyrate => Ectoine. Reaction R06979. No gene is listed for this step.

## Reaction sequence 6 (genes listed for only part of it)
1. Pyruvate => (R)-2-Methylmalate. Reaction R07399. No gene is listed for this step.
2. (R)-2-Methylmalate => 2-Methylmaleate. (R)-2-Methylmalate <=> 2-Methylmaleate + H2O (R03896, EC 4.2.1.35). Catalysed by 3-isopropylmalate/(R)-2-methylmalate dehydratase large subunit: leuC; 3-isopropylmalate/(R)-2-methylmalate dehydratase small subunit: leuD.
3. 2-Methylmaleate => D-erythro-3-Methylmalate. 2-Methylmaleate + H2O <=> D-erythro-3-Methylmalate (R03898, EC 4.2.1.35). Catalysed by 3-isopropylmalate/(R)-2-methylmalate dehydratase large subunit: leuC; 3-isopropylmalate/(R)-2-methylmalate dehydratase small subunit: leuD.
4. D-erythro-3-Methylmalate => 2-Oxobutanoate. 2-Oxobutanoate + CO2 + NADH + H+ <=> D-erythro-3-Methylmalate + NAD+ (R00994, EC 1.1.1.85). Catalysed by 3-isopropylmalate dehydrogenase: leuB.

## Further reactions
  2-Oxoglutarate => Succinyl-CoA. 2 Reduced ferredoxin + Succinyl-CoA + CO2 + 2 H+ <=> 2 Oxidized ferredoxin + 2-Oxoglutarate + CoA (R01197, EC 1.2.7.11, 1.2.7.3). Catalysed by 2-oxoglutarate/2-oxoacid ferredoxin oxidoreductase subunit alpha: EIM92_17445; 2-oxoglutarate/2-oxoacid ferredoxin oxidoreductase subunit beta: EIM92_17440.
  2-Oxoglutarate => Succinyl-CoA. 2-Oxoglutarate + CoA + NAD+ <=> Succinyl-CoA + CO2 + NADH + H+ (R08549, EC 1.2.1.105). Catalysed by dihydrolipoyl dehydrogenase: lpdA (EIM92_13715), lpdA (EIM92_15570).
  2-Oxoadipate => Glutaryl-CoA. 2-Oxoadipate + CoA + NAD+ <=> Glutaryl-CoA + CO2 + NADH + H+ (R01933, EC 1.2.1.-). Catalysed by dihydrolipoyl dehydrogenase: lpdA.
  2-Oxoadipate <=> L-2-Aminoadipate. L-2-Aminoadipate + 2-Oxoglutarate <=> 2-Oxoadipate + L-Glutamate (R01939, EC 2.6.1.39). Catalysed by 2-aminoadipate transaminase: EIM92_20000.
  Pyruvate => Acetyl-CoA. Pyruvate + CoA + NAD+ <=> Acetyl-CoA + CO2 + NADH + H+ (R00209, EC 1.2.1.104). Catalysed by pyruvate dehydrogenase E1 component subunit alpha: pdhA (EIM92_15555); pyruvate dehydrogenase E1 component subunit beta: EIM92_15560; dihydrolipoyl dehydrogenase: lpdA; pyruvate dehydrogenase E2 component (dihydrolipoyllysine-residue acetyltransferase): EIM92_15565.
  Pyruvate => Acetyl-CoA. 2 Reduced ferredoxin + Acetyl-CoA + CO2 + 2 H+ <=> 2 Oxidized ferredoxin + Pyruvate + CoA (R01196, EC 1.2.7.1, 1.2.7.11). Catalysed by pyruvate ferredoxin oxidoreductase alpha subunit: EIM92_17375; pyruvate ferredoxin oxidoreductase gamma subunit: EIM92_17380; 2-oxoglutarate/2-oxoacid ferredoxin oxidoreductase subunit alpha: EIM92_17445; 2-oxoglutarate/2-oxoacid ferredoxin oxidoreductase subunit beta: EIM92_17440.
  3-Methyl-2-oxobutanoic acid => 2-Methylpropanoyl-CoA. 3-Methyl-2-oxobutanoic acid + CoA + NAD+ <=> 2-Methylpropanoyl-CoA + CO2 + NADH + H+ (R01210, EC 1.2.1.25). Catalysed by 2-oxoisovalerate dehydrogenase E1 component subunit alpha: EIM92_13720; 2-oxoisovalerate dehydrogenase E1 component subunit beta: EIM92_13725; dihydrolipoyl dehydrogenase: lpdA; 2-oxoisovalerate dehydrogenase E2 component (dihydrolipoyl transacylase): EIM92_13730.
  2-Oxobutanoate => Propanoyl-CoA. 2 Oxidized ferredoxin + 2-Oxobutanoate + CoA <=> 2 Reduced ferredoxin + Propanoyl-CoA + CO2 + 2 H+ (R01199, EC 1.2.7.1). Catalysed by pyruvate ferredoxin oxidoreductase alpha subunit: EIM92_17375; pyruvate ferredoxin oxidoreductase gamma subunit: EIM92_17380.
  2-Oxobutanoate <=> (S)-2-Aminobutanoate. (S)-2-Aminobutanoate + 2-Oxoglutarate <=> 2-Oxobutanoate + L-Glutamate (R10991, EC 2.6.1.42). Catalysed by branched-chain amino acid aminotransferase: ilvE, EIM92_14805.
  2-Oxobutanoate <=> (S)-2-Aminobutanoate. L-Alanine + 2-Oxobutanoate <=> Pyruvate + (S)-2-Aminobutanoate (R10992, EC 2.6.1.44). Catalysed by alanine-glyoxylate transaminase / (R)-3-amino-2-methylpropionate-pyruvate transaminase: EIM92_00870.
  (S)-3-Methyl-2-oxopentanoic acid => (S)-2-Methylbutanoyl-CoA. (S)-3-Methyl-2-oxopentanoic acid + CoA + NAD+ <=> (S)-2-Methylbutanoyl-CoA + CO2 + NADH + H+ (R03171, EC 1.2.1.25). Catalysed by 2-oxoisovalerate dehydrogenase E1 component subunit alpha: EIM92_13720; 2-oxoisovalerate dehydrogenase E1 component subunit beta: EIM92_13725; dihydrolipoyl dehydrogenase: lpdA; 2-oxoisovalerate dehydrogenase E2 component (dihydrolipoyl transacylase): EIM92_13730.
  alpha-Isopropylmalate => (2R,3S)-3-Isopropylmalate. (2R,3S)-3-Isopropylmalate <=> alpha-Isopropylmalate (R10170, EC 4.2.1.33). Catalysed by 3-isopropylmalate/(R)-2-methylmalate dehydratase large subunit: leuC; 3-isopropylmalate/(R)-2-methylmalate dehydratase small subunit: leuD.
  (2R,3S)-3-Isopropylmalate => 4-Methyl-2-oxopentanoate. (2R,3S)-3-Isopropylmalate + NAD+ <=> 4-Methyl-2-oxopentanoate + CO2 + NADH + H+ (R10052, EC 1.1.1.85). Catalysed by 3-isopropylmalate dehydrogenase: leuB.
  4-Methyl-2-oxopentanoate <=> L-Leucine. L-Leucine + 2-Oxoglutarate <=> 4-Methyl-2-oxopentanoate + L-Glutamate (R01090, EC 2.6.1.42). Catalysed by branched-chain amino acid aminotransferase: ilvE, EIM92_14805.
  4-Methyl-2-oxopentanoate => 3-Methylbutanoyl-CoA. 4-Methyl-2-oxopentanoate + CoA + NAD+ <=> 3-Methylbutanoyl-CoA + CO2 + NADH + H+ (R01651, EC 1.2.1.25). Catalysed by 2-oxoisovalerate dehydrogenase E1 component subunit alpha: EIM92_13720; 2-oxoisovalerate dehydrogenase E1 component subunit beta: EIM92_13725; dihydrolipoyl dehydrogenase: lpdA; 2-oxoisovalerate dehydrogenase E2 component (dihydrolipoyl transacylase): EIM92_13730.
  L-Alanine <=> Pyruvate. L-Alanine + Glyoxylate <=> Pyruvate + Glycine (R00369, EC 2.6.1.44, 2.6.1.-). Catalysed by alanine-glyoxylate transaminase / (R)-3-amino-2-methylpropionate-pyruvate transaminase: EIM92_00870; 2-aminoadipate transaminase: EIM92_20000.
  2-(2'-Methylthio)ethylmalic acid <=> 3-(2'-Methylthio)ethylmalic acid (R08620, EC 4.2.1.170). Catalysed by 3-isopropylmalate/(R)-2-methylmalate dehydratase large subunit: leuC.
  Links 2-Oxo-5-methylthiopentanoic acid and Homomethionine. 2-Oxo-5-methylthiopentanoic acid + L-Amino acid <=> Homomethionine + 2-Oxo acid (R08622, EC 2.6.1.-). Catalysed by branched-chain amino acid aminotransferase: ilvE, EIM92_14805.
  2-(3'-Methylthio)propylmalic acid <=> 3-(3'-Methylthio)propylmalic acid (R08624, EC 4.2.1.170). Catalysed by 3-isopropylmalate/(R)-2-methylmalate dehydratase large subunit: leuC.
  Links 2-Oxo-6-methylthiohexanoic acid and Dihomomethionine. 2-Oxo-6-methylthiohexanoic acid + L-Amino acid <=> Dihomomethionine + 2-Oxo acid (R08626, EC 2.6.1.-). Catalysed by branched-chain amino acid aminotransferase: ilvE, EIM92_14805.
  2-(4'-Methylthio)butylmalic acid <=> 3-(4'-Methylthio)butylmalic acid (R08628, EC 4.2.1.170). Catalysed by 3-isopropylmalate/(R)-2-methylmalate dehydratase large subunit: leuC.
  2-(5'-Methylthio)pentylmalic acid <=> 3-(5'-Methylthio)pentylmalic acid (R08634, EC 4.2.1.170). Catalysed by 3-isopropylmalate/(R)-2-methylmalate dehydratase large subunit: leuC.
  2-(6'-Methylthio)hexylmalic acid <=> 3-(6'-Methylthio)hexylmalic acid (R08641, EC 4.2.1.170). Catalysed by 3-isopropylmalate/(R)-2-methylmalate dehydratase large subunit: leuC.
  2-(7'-Methylthio)heptylmalic acid <=> 3-(7'-Methylthio)heptylmalic acid (R08645, EC 4.2.1.170). Catalysed by 3-isopropylmalate/(R)-2-methylmalate dehydratase large subunit: leuC.

Name of this pathway: 2-Oxocarboxylic acid metabolism - Paenibacillus lentus
KEGG pathway plen01210
Class: Pathway map

2-Oxocarboxylic acids, also called 2-oxo acids and alpha-keto acids, are the most elementary set of metabolites that includes pyruvate (2-oxopropanoate), 2-oxobutanoate, oxaloacetate (2-oxosuccinate) and 2-oxoglutarate. This diagram illustrates the architecture of chain extension and modification reaction modules for 2-oxocarboxylic acids. The chain extension module RM001 is a tricarboxylic pathway where acetyl-CoA derived carbon is used to extend the chain length by one. The chain modification modules RM002 (including RM032) and RM033, together with a reductive amination step (RC00006 or RC00036), generate basic and branched-chain amino acids, respectively. The modification module RM030 is used in the biosynthesis of glucosinolates, a class of plant secondary metabolites, for conversion to oxime followed by addition of thio-glucose moiety. Furthermore, the chain extension from 2-oxoadipate to 2-oxosuberate is followed by coenzyme B biosynthesis in methonogenic archaea.

## Modules complete in this genome
  Valine/isoleucine biosynthesis, pyruvate => valine / 2-oxobutanoate => isoleucine (M00019)
  Ornithine biosynthesis, glutamate => ornithine (M00028)
  Citrate cycle, first carbon oxidation, oxaloacetate => 2-oxoglutarate (M00010)
  Citrate cycle, second carbon oxidation, 2-oxoglutarate => oxaloacetate (M00011)
  Leucine biosynthesis, 2-oxoisovalerate => 2-oxoisocaproate (M00432)
  Pyruvate oxidation, pyruvate => acetyl-CoA (M00307)

## Related pathways
  Citrate cycle (TCA cycle); Arginine biosynthesis; Alanine, aspartate and glutamate metabolism; Glycine, serine and threonine metabolism; Cysteine and methionine metabolism; Valine, leucine and isoleucine biosynthesis; Lysine biosynthesis; Lysine degradation; Pyruvate metabolism; Propanoate metabolism; Methane metabolism
